One subsystem of AGORA2 Enterococcus faecalis B3053, a genome-scale metabolic model of Enterococcus faecalis B3053, version 2.01: 20 reactions and 16 genes.

1. Deoxyribokinase, EC 2.7.1.15
   ATP + 2-deoxy-D-ribose → 2-deoxy-D-ribose 5-phosphate(2-) + ADP + H+  (cytosol)
   Genes: SAQ_RS05345

2. 2-Deoxy-D-ribose-5-phosphate acetaldehyde-lyase, EC 4.1.2.4
   2-deoxy-D-ribose 5-phosphate(2-) ⇌ Acetaldehyde + Glyceraldehyde 3-phosphate  (cytosol)
   Genes: SAQ_RS04890

3. Transketolase, EC 2.2.1.1
   alpha-D-Ribose 5-phosphate + D-xylulose 5-phosphate(2-) ⇌ Glyceraldehyde 3-phosphate + Sedoheptulose 7-phosphate  (cytosol)
   Genes: 1157363.3.1537_42.peg

4. Transketolase, EC 2.2.1.1
   D-Erythrose 4-phosphate + D-xylulose 5-phosphate(2-) ⇌ D-Fructose 6-phosphate + Glyceraldehyde 3-phosphate  (cytosol)
   Genes: 1157363.3.1537_42.peg

5. ATPSedoheptulose 7-phosphate 1-phosphotransferase, EC 2.7.1.11
   ATP + Sedoheptulose 7-phosphate → ADP + H+ + Sedoheptulose 1,7-bisphosphate  (cytosol)
   Genes: SAQ_RS11105

6. Sedoheptulose 1,7-bisphosphate D-glyceraldehyde-3-phosphate-lyase, EC 4.1.2.13
   Sedoheptulose 1,7-bisphosphate ⇌ Dihydroxyacetone phosphate + D-Erythrose 4-phosphate  (cytosol)
   Genes: SAQ_RS11760

7. 2-Deoxy-D-Ribose 1-Phosphate 1, 5-Phosphomutase Ec:5.4.2.7
   2-Deoxy-D-ribose 1-phosphate ⇌ 2-deoxy-D-ribose 5-phosphate(2-)  (cytosol)
   Genes: SAQ_RS04930

8. glucose 6-phosphate dehydrogenase
   D-Glucose 6-phosphate + NADP+ → 6-phospho-D-glucono-1,5-lactone + H+ + NADPH  (cytosol)
   Genes: SAQ_RS10900

9. 6-Phosphogluconolactonase, EC 3.1.1.31
   6-phospho-D-glucono-1,5-lactone + H2O → 6-Phospho-D-gluconate + H+  (cytosol)
   Genes: 1157363.3.1858_32.peg

10. 6-phosphogluconate dehydratase, EC 4.2.1.12
   6-Phospho-D-gluconate → 2-Dehydro-3-deoxy-D-gluconate 6-phosphate + H2O  (cytosol)

11. 2-dehydro-3-deoxy-phosphogluconate aldolase, EC 4.1.2.14
   2-Dehydro-3-deoxy-D-gluconate 6-phosphate → Glyceraldehyde 3-phosphate + Pyruvate  (cytosol)

12. Phosphogluconate Dehydrogenase, EC 1.1.1.351, 1.1.1.44
   6-Phospho-D-gluconate + NADP+ → CO2 + NADPH + D-ribulose 5-phosphate(2-)  (cytosol)
   Genes: 1157363.3.1026_18.peg or 1157363.3.3000_18.peg

13. Ribulose 5-Phosphate 3-Epimerase, EC 5.1.3.1
   D-ribulose 5-phosphate(2-) ⇌ D-xylulose 5-phosphate(2-)  (cytosol)
   Genes: SAQ_RS06095

14. Ribose-5-Phosphate Isomerase, EC 5.3.1.6
   alpha-D-Ribose 5-phosphate ⇌ D-ribulose 5-phosphate(2-)  (cytosol)
   Genes: SAQ_RS04980

15. Glucose dehydrogenase (ubiquinone-8 as acceptor)
   D-glucose [extracellular space] + H2O [extracellular space] + Ubiquinone-8 [cytosol] → D-gluconate [extracellular space] + H+ [extracellular space] + Ubiquinol-8 [cytosol]

16. gluconokinase, EC 2.7.1.12
   ATP + D-gluconate → 6-Phospho-D-gluconate + ADP + H+  (cytosol)
   Genes: SAQ_RS06615

17. Phosphopentomutase, EC 5.4.2.-, 5.4.2.2, 5.4.2.7
   alpha-D-Ribose 1-phosphate ⇌ alpha-D-Ribose 5-phosphate  (cytosol)
   Genes: SAQ_RS04930

18. Phosphoribosylpyrophosphate Synthetase, EC 2.7.6.1
   ATP + alpha-D-Ribose 5-phosphate ⇌ AMP + H+ + 5-Phospho-alpha-D-ribose 1-diphosphate  (cytosol)
   Genes: SAQ_RS16085 or SAQ_RS06290

19. Ribokinase, EC 2.7.1.15
   ATP + D-ribose → ADP + H+ + alpha-D-Ribose 5-phosphate  (cytosol)
   Genes: SAQ_RS05345

20. Xylulokinase, EC 2.7.1.17
   ATP + D-xylulose → ADP + H+ + D-xylulose 5-phosphate(2-)  (cytosol)
   Genes: SAQ_RS08765

Genes: SAQ_RS05345, SAQ_RS04890, SAQ_RS11760, SAQ_RS10900, 1157363.3.1026_18.peg, 1157363.3.3000_18.peg, SAQ_RS06615, SAQ_RS11105, 1157363.3.1858_32.peg, SAQ_RS04930, SAQ_RS16085, SAQ_RS06290, SAQ_RS06095, SAQ_RS04980, 1157363.3.1537_42.peg, SAQ_RS08765

Subsystem: Pentose phosphate pathway